One subsystem of Path2Models BMID000000141483, a genome-scale metabolic model of Streptococcus pyogenes serotype M12 (strain MGAS2096): 93 reactions and 126 genes.
The model assigns no subsystems; reactions are grouped by the KEGG pathway of their KEGG reaction, so a group may be only a fragment of its pathway. Arrows are two-way because the pipeline did not curate directions.

- pyruvate + ATP <-> H(+) + ADP + phosphoenolpyruvate in the intracellular. ATP:pyruvate 2-O-phosphotransferase (EC 2.7.1.40), encoded by MGAS2096_Spy1048 or MGAS2096_Spy0741 or MGAS2096_Spy0847 or MGAS2096_Spy0848 or MetaCyc_GH2N_1104_MONOMER.
- H(+) + pyruvate + GTP <-> H(+) + GDP(2-) + phosphoenolpyruvate in the intracellular. GTP:pyruvate 2-O-phosphotransferase (EC 2.7.1.40), encoded by MGAS2096_Spy1048 or MGAS2096_Spy0741 or MGAS2096_Spy0847 or MGAS2096_Spy0848.
- thioredoxin + GDP(2-) <-> thioredoxin disulfide + H2O + dGDP in the intracellular. 2'-Deoxyguanosine 5'-diphosphate:oxidized-thioredoxin 2'-oxidoreductase (EC 1.17.4.1), encoded by MGAS2096_Spy0366 or MGAS2096_Spy0368 or MGAS2096_Spy1188 or MGAS2096_Spy1189.
- dGDP + ADP <-> ATP + dGMP(2-) in the intracellular. ATP:dGMP phosphotransferase (EC 2.7.4.12, 2.7.4.8), encoded by MGAS2096_Spy1362.
- H2O + dGMP(2-) <-> 2'-deoxyguanosine + phosphate in the intracellular. 2'-Deoxyguanosine 5'-monophosphate phosphohydrolase (EC 3.1.3.2, 3.1.3.31, 3.1.3.5, 3.1.3.6, 3.6.1.11), encoded by MGAS2096_Spy0749.
- guanine + 2-deoxy-alpha-D-ribose 1-phosphate(2-) <-> 2'-deoxyguanosine + phosphate in the intracellular. Deoxyguanosine:orthophosphate ribosyltransferase (EC 2.4.2.1, 2.4.2.4), encoded by MGAS2096_Spy0770 or MGAS2096_Spy0771 or MetaCyc_GH2N_823_MONOMER or MetaCyc_GH2N_824_MONOMER.
- H(+) + dGMP(2-) + ADP <-> ATP + 2'-deoxyguanosine in the intracellular. ATP:deoxyguanosine 5'-phosphotransferase (EC 2.7.1.113, 2.7.1.74), encoded by MGAS2096_Spy0749.
- H2O + dGTP(3-) <-> H(+) + triphosphate(4-) + 2'-deoxyguanosine in the intracellular. dGTP triphosphohydrolase (EC 3.1.5.1), encoded by MetaCyc_GH2N_578_MONOMER.
- H2O + dGTP(3-) <-> H(+) + diphosphate(3-) + dGMP(2-) in the intracellular. 2'-Deoxyguanosine 5'-triphosphate diphosphohydrolase (EC 3.5.4.25, 3.6.1.-, 3.6.1.19, 3.6.1.23, 3.6.1.55, 3.6.1.56), encoded by MGAS2096_Spy0321.
- H2O + L-glutamine zwitterion + 5-phosphoribosyl diphosphate <-> diphosphate(3-) + 5-phosphonato-D-ribosylaminium(1-) + L-glutamate in the intracellular. 5-phosphoribosylamine:diphosphate phospho-alpha-D-ribosyltransferase (glutamate-amidating) (EC 2.4.2.14), encoded by MGAS2096_Spy0025 or MetaCyc_GH2N_57_MONOMER.
- H2O + 5'-xanthylate(2-) + ATP + L-glutamine zwitterion <-> 2 H(+) + diphosphate(3-) + GMP(3-) + AMP + L-glutamate in the intracellular. Xanthosine-5'-phosphate:L-glutamine amido-ligase (AMP-forming) (EC 6.3.4.1, 6.3.5.2), encoded by MGAS2096_Spy0978 or MetaCyc_GH2N_889_MONOMER or MetaCyc_GH2N_972_MONOMER or MetaCyc_GH2N_1034_MONOMER.
- H2O + ATP + L-glutamine zwitterion + N(2)-formyl-N(1)-(5-phospho-D-ribosyl)glycinamide(2-) <-> H(+) + 2-(Formamido)-N1-(5-prime-phosphoribosyl)acetamidine + ADP + L-glutamate + phosphate in the intracellular. 5'-Phosphoribosylformylglycinamide:L-glutamine amido-ligase (ADP-forming) (EC 6.3.5.3), encoded by MGAS2096_Spy0024 or MetaCyc_GH2N_56_MONOMER.
- H(+) + ATP + 2-(Formamido)-N1-(5-prime-phosphoribosyl)acetamidine <-> H(+) + 5-amino-1-(5-phosphonato-D-ribosyl)imidazol-3-ium + ADP + phosphate in the intracellular. 2-(Formamido)-N1-(5-phosphoribosyl)acetamidine cyclo-ligase (ADP-forming) (EC 6.3.3.1), encoded by MGAS2096_Spy0026 or MetaCyc_GH2N_58_MONOMER.
- 2 H(+) + 5-carboxylatoamino-1-(5-O-phosphonato-D-ribosyl)imidazole(3-) + ADP + phosphate <-> ATP + 5-amino-1-(5-phosphonato-D-ribosyl)imidazol-3-ium + bicarbonate in the intracellular. 5-amino-1-(5-phospho-D-ribosyl)imidazole:carbon-dioxide ligase (ADP-forming) (EC 6.3.4.18), encoded by MGAS2096_Spy0032 or MetaCyc_GH2N_64_MONOMER.
- 2 H(+) + 5-amino-1-(5-phosphonato-D-ribosyl)imidazole-4-carboxylate <-> CO(2) + 5-amino-1-(5-phosphonato-D-ribosyl)imidazol-3-ium in the intracellular. 1-(5-phospho-D-ribosyl)-5-amino-4-imidazolecarboxylate carboxy-lyase (EC 4.1.1.21), encoded by MetaCyc_GH2N_63_MONOMER or MetaCyc_GH2N_64_MONOMER.
- 2 H(+) + carbamoyl phosphate(2-) + ADP <-> CO(2) + NH4(+) + ATP in the intracellular. ATP:carbamate phosphotransferase (EC 2.7.2.2), encoded by MGAS2096_Spy1289 or MetaCyc_GH2N_1345_MONOMER.
- H(+) + CO(2) + 4-aminoimidazole <-> H(+) + 5-Amino-4-imidazole carboxylate in the intracellular. R04732 (EC 4.1.1.-), no gene assigned.
- H(+) + H(+) + H2O + 4-ureido-5-imidazole carboxylate <-> CO(2) + NH4(+) + 5-Amino-4-imidazole carboxylate in the intracellular. R04857 (EC 3.5.3.-), no gene assigned.
- 2 H(+) + GMP(3-) + NADPH <-> IMP(2-) + NH4(+) + NADP(+) in the intracellular. inosine-5'-phosphate:NADP+ oxidoreductase (aminating) (EC 1.6.6.8, 1.7.1.7), encoded by MGAS2096_Spy0931 or MetaCyc_GH2N_987_MONOMER.
- H(+) + IMP(2-) + L-aspartate(1-) + GTP <-> 2 H(+) + GDP(2-) + N(6)-(1,2-dicarboxylatoethyl)-AMP(4-) + phosphate in the intracellular. IMP:L-aspartate ligase (GDP-forming) (EC 6.3.4.4), encoded by MGAS2096_Spy0141 or MGAS2096_Spy0142 or MetaCyc_GH2N_188_MONOMER or MetaCyc_GH2N_189_MONOMER.
- AMP + fumarate(2-) <-> N(6)-(1,2-dicarboxylatoethyl)-AMP(4-) in the intracellular. N6-(1,2-dicarboxyethyl)AMP AMP-lyase (fumarate-forming) (EC 4.3.2.2), encoded by MGAS2096_Spy0035 or MetaCyc_GH2N_67_MONOMER.
- H(+) + GMP(3-) + ATP <-> GDP(2-) + ADP in the intracellular. ATP:GMP phosphotransferase (EC 2.7.4.8), encoded by MGAS2096_Spy1362 or MetaCyc_GH2N_1430_MONOMER.
- H(+) + guanosine 3',5'-bis(diphosphate) + H2O <-> diphosphate(3-) + GDP(2-) in the intracellular. guanosine-3',5'-bis(diphosphate) 3'-diphosphohydrolase (EC 3.1.7.2), encoded by MGAS2096_Spy1709 or MetaCyc_GH2N_1785_MONOMER.
- A 3'-phosphopolynucleotide + phosphate <-> GDP(2-) + A 3'-phosphopolynucleotide in the intracellular. polyribonucleotide:phosphate guanylyltransferase (EC 2.7.7.8), encoded by MGAS2096_Spy1683.
- A 3'-phosphopolynucleotide + phosphate <-> A 3'-phosphopolynucleotide + ADP in the intracellular. polyribonucleotide:phosphate adenylyltransferase (EC 2.7.7.8), encoded by MGAS2096_Spy1683.
- ATP + A 3'-phosphopolynucleotide <-> diphosphate(3-) + A 3'-phosphopolynucleotide in the intracellular. ATP:polynucleotide adenylyltransferase (EC 2.7.7.19, 2.7.7.48, 2.7.7.6), encoded by MGAS2096_Spy0073 or MGAS2096_Spy0086 or MGAS2096_Spy0087 or MGAS2096_Spy1361 or MGAS2096_Spy1634.
- A 3'-phosphopolynucleotide + GTP <-> diphosphate(3-) + A 3'-phosphopolynucleotide in the intracellular. GTP:RNA guanylyltransferase (DNA-directed) (EC 2.7.7.48, 2.7.7.6), encoded by MGAS2096_Spy0073 or MGAS2096_Spy0086 or MGAS2096_Spy0087 or MGAS2096_Spy1361 or MGAS2096_Spy1634.
- diphosphate(3-) + DNA <-> dATP + DNA in the intracellular. Deoxyadenosine 5'-triphosphate:DNA deoxynucleotidyltransferase (DNA-directed) (EC 2.7.7.7), encoded by MGAS2096_Spy0002 or MGAS2096_Spy0170 or MGAS2096_Spy0351 or MGAS2096_Spy1050 or MGAS2096_Spy1175 or MGAS2096_Spy1212 or MGAS2096_Spy1607 or MGAS2096_Spy1695.
- thioredoxin + ATP <-> thioredoxin disulfide + H2O + dATP in the intracellular. 2'-Deoxyadenosine 5'-triphosphate:oxydized-thioredoxin 2'-oxidoreductase (EC 1.17.4.2), encoded by MGAS2096_Spy0984 or MGAS2096_Spy1826.
- ATP + dADP <-> dATP + ADP in the intracellular. ATP:dADP phosphotransferase (EC 2.7.4.6), encoded by MGAS2096_Spy0741 or MGAS2096_Spy0847 or MGAS2096_Spy0848 or MGAS2096_Spy1048 or MetaCyc_GH2N_794_MONOMER or MetaCyc_GH2N_903_MONOMER or MetaCyc_GH2N_904_MONOMER.
- pyruvate + dATP <-> H(+) + dADP + phosphoenolpyruvate in the intracellular. dATP:pyruvate 2-O-phosphotransferase (EC 2.7.1.40), encoded by MGAS2096_Spy1048 or MGAS2096_Spy0741 or MGAS2096_Spy0847 or MGAS2096_Spy0848.
- thioredoxin + ADP <-> thioredoxin disulfide + H2O + dADP in the intracellular. 2'-Deoxyadenosine 5'-diphosphate:oxidized-thioredoxin 2'-oxidoreductase (EC 1.17.4.1), encoded by MGAS2096_Spy0366 or MGAS2096_Spy0368 or MGAS2096_Spy1188 or MGAS2096_Spy1189 or MetaCyc_GH2N_418_MONOMER or MetaCyc_GH2N_420_MONOMER or MetaCyc_GH2N_1244_MONOMER or MetaCyc_GH2N_1245_MONOMER.
- dADP + ADP <-> ATP + dAMP in the intracellular. ATP:dAMP phosphotransferase (EC 2.7.4.11, 2.7.4.3), encoded by MGAS2096_Spy0068.
- H2O + dAMP <-> 2'-deoxyadenosine + phosphate in the intracellular. 2'-Deoxyadenosine 5'-monophosphate phosphohydrolase (EC 3.1.3.5), encoded by MGAS2096_Spy0749 or MGAS2096_Spy0106.
- H(+) + dAMP + ADP <-> ATP + 2'-deoxyadenosine in the intracellular. ATP:deoxyadenosine 5'-phosphotransferase (EC 2.7.1.74, 2.7.1.76), encoded by MGAS2096_Spy0106 or MGAS2096_Spy0749 or MetaCyc_GH2N_153_MONOMER.
- adenine + 2-deoxy-alpha-D-ribose 1-phosphate(2-) <-> 2'-deoxyadenosine + phosphate in the intracellular. Deoxyadenosine:orthophosphate ribosyltransferase (EC 2.4.2.1, 2.4.2.4), encoded by MGAS2096_Spy0770 or MGAS2096_Spy0771.
- H(+) + H2O + 2'-deoxyadenosine <-> NH4(+) + 2'-deoxyinosine in the intracellular. Deoxyadenosine aminohydrolase (EC 3.5.4.17, 3.5.4.4), no gene assigned.
- hypoxanthine + 2-deoxy-alpha-D-ribose 1-phosphate(2-) <-> phosphate + 2'-deoxyinosine in the intracellular. Deoxyinosine:orthophosphate ribosyltransferase (EC 2.4.2.1, 2.4.2.4), encoded by MGAS2096_Spy0770 or MGAS2096_Spy0771 or MetaCyc_GH2N_823_MONOMER or MetaCyc_GH2N_824_MONOMER.
- 2 H(+) + diphosphate(3-) + GMP(3-) + AMP <-> NH4(+) + 5'-xanthylate(2-) + ATP in the intracellular. Xanthosine-5'-phosphate:ammonia ligase (AMP-forming) (EC 6.3.4.1, 6.3.5.2), encoded by MGAS2096_Spy0978 or MetaCyc_GH2N_1034_MONOMER.
- H(+) + H2O + guanine <-> NH4(+) + 9H-xanthine in the intracellular. Guanine aminohydrolase (EC 3.5.4.3), no gene assigned.
- H(+) + H2O + adenosine <-> NH4(+) + inosine in the intracellular. Adenosine aminohydrolase (EC 3.5.4.4), no gene assigned.
- inosine + phosphate <-> IMP(2-) + H2O in the intracellular. Inosine 5'-monophosphate phosphohydrolase (EC 3.1.3.1, 3.1.3.31, 3.1.3.5), encoded by MGAS2096_Spy0749 or MetaCyc_GH2N_802_MONOMER.
- H(+) + NADH(2-) + 5'-xanthylate(2-) <-> IMP(2-) + H2O + NAD(+) in the intracellular. IMP:NAD+ oxidoreductase (EC 1.1.1.205), encoded by MGAS2096_Spy1888 or MetaCyc_GH2N_1966_MONOMER.
- hypoxanthine + 5-phosphoribosyl diphosphate <-> diphosphate(3-) + IMP(2-) in the intracellular. IMP:diphosphate phospho-D-ribosyltransferase (EC 2.4.2.8), encoded by MGAS2096_Spy0012 or MetaCyc_GH2N_12_MONOMER.
- H2O + ITP(3-) <-> H(+) + diphosphate(3-) + IMP(2-) in the intracellular. Inosine 5'-triphosphate pyrophosphohydrolase (EC 3.6.1.-, 3.6.1.19, 3.6.1.8), encoded by MGAS2096_Spy0321.
- IMP(2-) + H2O <-> 5-formamido-1-(5-phospho-D-ribosyl)imidazole-4-carboxamide(2-) in the intracellular. IMP 1,2-hydrolase (decyclizing) (EC 2.1.2.3, 3.5.4.10), encoded by MGAS2096_Spy0028 or MetaCyc_GH2N_60_MONOMER.
- 10-formyltetrahydrofolate(2-) + 5-amino-1-(5-phospho-D-ribosyl)imidazole-4-carboxamide(2-) <-> 5-formamido-1-(5-phospho-D-ribosyl)imidazole-4-carboxamide(2-) + (6S)-5,6,7,8-tetrahydrofolate in the intracellular. 10-Formyltetrahydrofolate:5'-phosphoribosyl-5-amino-4-imidazolecarboxamide formyltransferase (EC 2.1.2.3), encoded by MGAS2096_Spy0028 or MGAS2096_Spy0027 or MGAS2096_Spy0986 or MGAS2096_Spy1807 or MetaCyc_GH2N_60_MONOMER.
- ATP + 5-amino-1-(5-phospho-D-ribosyl)imidazole-4-carboxamide(2-) + formate <-> 5-formamido-1-(5-phospho-D-ribosyl)imidazole-4-carboxamide(2-) + ADP + phosphate in the intracellular. 5-formaminoimidazole-4-carboxamide-1-beta-D-ribofuranosyl 5'-monophosphate synthetase (EC 6.3.4.-), encoded by MGAS2096_Spy0028.
- H(+) + N(2)-formyl-N(1)-(5-phospho-D-ribosyl)glycinamide(2-) + (6S)-5,6,7,8-tetrahydrofolate <-> 10-formyltetrahydrofolate(2-) + N(1)-(5-phospho-D-ribosyl)glycinamide(1-) in the intracellular. 10-Formyltetrahydrofolate:5'-phosphoribosylglycinamide formyltransferase (EC 2.1.2.2), encoded by MGAS2096_Spy0027 or MGAS2096_Spy0028 or MGAS2096_Spy0986 or MGAS2096_Spy1807 or MetaCyc_GH2N_59_MONOMER.
- H(+) + N(1)-(5-phospho-D-ribosyl)glycinamide(1-) + ADP + phosphate <-> glycine + ATP + 5-phosphonato-D-ribosylaminium(1-) in the intracellular. 5-Phospho-D-ribosylamine:glycine ligase (ADP-forming) (EC 6.3.4.13), encoded by MGAS2096_Spy0030 or MetaCyc_GH2N_62_MONOMER.
- glycine + 5-formimidoyltetrahydrofolate(2-) <-> N-formimidoylglycine zwitterion + (6S)-5,6,7,8-tetrahydrofolate in the intracellular. 5-Formiminotetrahydrofolate:glycine N-formiminotransferase (EC 2.1.2.4), encoded by MGAS2096_Spy1805 or MetaCyc_GH2N_1962_MONOMER.
- hypoxanthine + D-ribose 5-phosphate <-> IMP(2-) + H2O in the intracellular. 5'-Inosinate phosphoribohydrolase (EC 3.2.2.12), encoded by MGAS2096_Spy0012.
- adenine + 5-phosphoribosyl diphosphate <-> diphosphate(3-) + AMP in the intracellular. AMP:diphosphate phospho-D-ribosyltransferase (EC 2.4.2.7, 2.4.2.8), encoded by MGAS2096_Spy0800 or MetaCyc_GH2N_856_MONOMER.
- 9H-xanthine + 5-phosphoribosyl diphosphate <-> diphosphate(3-) + 5'-xanthylate(2-) in the intracellular. XMP:pyrophosphate phosphoribosyltransferase (EC 2.4.2.22, 2.4.2.8), encoded by MGAS2096_Spy0012 or MGAS2096_Spy0932 or MetaCyc_GH2N_988_MONOMER.
- guanine + 5-phosphoribosyl diphosphate <-> diphosphate(3-) + GMP(3-) in the intracellular. GMP:diphosphate 5-phospho-alpha-D-ribosyltransferase (EC 2.4.2.22, 2.4.2.7, 2.4.2.8), encoded by MGAS2096_Spy0012 or MGAS2096_Spy0932 or MGAS2096_Spy0800 or MetaCyc_GH2N_12_MONOMER.
- guanosine + phosphate <-> GMP(3-) + H2O in the intracellular. Guanosine 5'-monophosphate phosphohydrolase (EC 3.1.3.1, 3.1.3.2, 3.1.3.25, 3.1.3.31, 3.1.3.5, 3.1.3.6, 3.6.1.11), encoded by MGAS2096_Spy0749 or MetaCyc_GH2N_802_MONOMER.
- H2O + GTP <-> H(+) + diphosphate(3-) + GMP(3-) in the intracellular. GTP diphosphohydrolase (diphosphate-forming) (EC 3.5.4.25, 3.6.1.19, 3.6.1.55, 3.6.1.8, 3.6.1.9), encoded by MGAS2096_Spy0321.
- 2 H(+) + GMP(3-) + GTP <-> P(1),P(4)-bis(5'-guanosyl) tetraphosphate(4-) + H2O in the intracellular. P1,P4-bis(5'-guanosyl)-tetraphosphate guanylylhydrolase (EC 3.6.1.17), encoded by MGAS2096_Spy0083 or MetaCyc_GH2N_130_MONOMER or MetaCyc_GH2N_1566_MONOMER.
- diphosphate(3-) + DNA <-> dGTP(3-) + DNA in the intracellular. Deoxyguanosine 5'-triphosphate:DNA deoxynucleotidyltransferase (DNA-directed) (EC 2.7.7.7), encoded by MGAS2096_Spy0002 or MGAS2096_Spy0170 or MGAS2096_Spy0351 or MGAS2096_Spy1050 or MGAS2096_Spy1175 or MGAS2096_Spy1212 or MGAS2096_Spy1607 or MGAS2096_Spy1695.
- H(+) + ATP + dGDP <-> dGTP(3-) + ADP in the intracellular. ATP:dGDP phosphotransferase (EC 2.7.4.6), encoded by MGAS2096_Spy0741 or MGAS2096_Spy0847 or MGAS2096_Spy0848 or MGAS2096_Spy1048 or MetaCyc_GH2N_794_MONOMER or MetaCyc_GH2N_903_MONOMER or MetaCyc_GH2N_904_MONOMER.
- thioredoxin + GTP <-> thioredoxin disulfide + H2O + dGTP(3-) in the intracellular. 2'-Deoxyguanosine 5'-triphosphate:oxydized-thioredoxin 2'-oxidoreductase (EC 1.17.4.2), encoded by MGAS2096_Spy0984 or MGAS2096_Spy1826.
- pyruvate + dGTP(3-) <-> H(+) + dGDP + phosphoenolpyruvate in the intracellular. dGTP:pyruvate 2-O-phosphotransferase (EC 2.7.1.40), encoded by MGAS2096_Spy1048 or MGAS2096_Spy0741 or MGAS2096_Spy0847 or MGAS2096_Spy0848.
- H(+) + diphosphate(3-) + 5'-xanthylate(2-) <-> XTP(3-) + H2O in the intracellular. XTP pyrophosphohydrolase (EC 3.6.1.-, 3.6.1.19), encoded by MGAS2096_Spy0321.
- H2O + XppppX <-> H(+) + XTP(3-) + 5'-xanthylate(2-) in the intracellular. P1,P4-Bis(5'-nucleosyl)-tetraphosphate nucleotidohydrolase (EC 3.6.1.17), encoded by MGAS2096_Spy0083.
- H2O + 5'-xanthylate(2-) <-> xanthosine + phosphate in the intracellular. Xanthosine 5'-phosphate phosphohydrolase (EC 3.1.3.5), encoded by MGAS2096_Spy0749 or MetaCyc_GH2N_802_MONOMER.
- 9H-xanthine + alpha-D-ribose 1-phosphate(2-) <-> xanthosine + phosphate in the intracellular. Xanthosine:orthophosphate ribosyltransferase (EC 2.4.2.-, 2.4.2.1), encoded by MGAS2096_Spy0770 or MGAS2096_Spy0771 or MetaCyc_GH2N_823_MONOMER or MetaCyc_GH2N_824_MONOMER.
- dITP + H2O <-> H(+) + diphosphate(3-) + dIMP in the intracellular. 2'-Deoxyinosine-5'-triphosphate pyrophosphohydrolase (EC 3.6.1.-, 3.6.1.19), encoded by MGAS2096_Spy0321.
- 5-phosphoribosyl diphosphate + 5-amino-4-imidazolecarboxyamide <-> diphosphate(3-) + 5-amino-1-(5-phospho-D-ribosyl)imidazole-4-carboxamide(2-) in the intracellular. 1-(5'-Phosphoribosyl)-5-amino-4-imidazolecarboxamide:pyrophosphate phosphoribosyltransferase (EC 2.4.2.7), encoded by MGAS2096_Spy0800.
- (2S)-2-[5-amino-1-(5-O-phosphonato-beta-D-ribosyl)imidazole-4-carboxamido]succinate <-> 5-amino-1-(5-phospho-D-ribosyl)imidazole-4-carboxamide(2-) + fumarate(2-) in the intracellular. 1-(5'-Phosphoribosyl)-5-amino-4-(N-succinocarboxamide)-imidazole AMP-lyase (EC 4.3.2.2), encoded by MGAS2096_Spy0035 or MetaCyc_GH2N_67_MONOMER.
- hypoxanthine + alpha-D-ribose 1-phosphate(2-) <-> inosine + phosphate in the intracellular. inosine:phosphate alpha-D-ribosyltransferase (EC 2.4.2.1, 2.4.2.15, 2.4.2.44), encoded by MGAS2096_Spy0770 or MGAS2096_Spy0771 or MetaCyc_GH2N_823_MONOMER or MetaCyc_GH2N_824_MONOMER.
- H(+) + 4-ureido-5-imidazole carboxylate <-> 9H-xanthine + H2O in the intracellular. R02141 (EC 3.5.2.-), no gene assigned.
- H(+) + GTP + ADP <-> ATP + GDP(2-) in the intracellular. ATP:GDP phosphotransferase (EC 2.7.4.6, 2.7.4.8), encoded by MGAS2096_Spy0741 or MGAS2096_Spy0847 or MGAS2096_Spy0848 or MGAS2096_Spy1048.
- H(+) + H2O + GTP <-> H(+) + GDP(2-) + phosphate in the intracellular. GTP phosphohydrolase (EC 3.6.1.15, 3.6.1.3, 3.6.1.5, 3.6.5.-, 3.6.5.1, 3.6.5.2, 3.6.5.3, 3.6.5.4, 3.6.5.5, 3.6.5.6, 3.6.5.n1), encoded by MetaCyc_GH2N_1145_MONOMER or MetaCyc_GH2N_572_MONOMER.
- H(+) + oxalurate + NADPH <-> (-)-ureidoglycolate + NADP(+) in the intracellular. (S)-Ureidoglycolate:NADP+ oxidoreductase (EC 1.1.1.154), no gene assigned.
- H(+) + AMP + 5-phosphoribosyl diphosphate <-> ATP + D-ribose 5-phosphate in the intracellular. ATP:D-ribose-5-phosphate diphosphotransferase (EC 2.7.6.1), encoded by MGAS2096_Spy0019 or MGAS2096_Spy0920 or MetaCyc_GH2N_51_MONOMER or MetaCyc_GH2N_976_MONOMER.
- alpha-D-ribose 1-phosphate(2-) <-> D-ribose 5-phosphate in the intracellular. D-Ribose 1,5-phosphomutase (EC 5.4.2.2, 5.4.2.7), encoded by MGAS2096_Spy0768 or MGAS2096_Spy0997 or MetaCyc_GH2N_821_MONOMER.
- H2O + ADP-D-ribose <-> 2 H(+) + AMP + D-ribose 5-phosphate in the intracellular. ADP-ribose ribophosphohydrolase (EC 3.6.1.-, 3.6.1.13, 3.6.1.21, 3.6.1.53), encoded by MGAS2096_Spy0382 or MetaCyc_GH2N_434_MONOMER.
- H(+) + (2S)-2-[5-amino-1-(5-O-phosphonato-beta-D-ribosyl)imidazole-4-carboxamido]succinate + ADP + phosphate <-> ATP + L-aspartate(1-) + 5-amino-1-(5-phosphonato-D-ribosyl)imidazole-4-carboxylate in the intracellular. 1-(5-Phosphoribosyl)-5-amino-4-carboxyimidazole:L-aspartate ligase (ADP-forming) (EC 6.3.2.6), encoded by MGAS2096_Spy0023 or MetaCyc_GH2N_55_MONOMER.
- 5-amino-1-(5-phosphonato-D-ribosyl)imidazole-4-carboxylate <-> 5-carboxylatoamino-1-(5-O-phosphonato-D-ribosyl)imidazole(3-) in the intracellular. 5-carboxyamino-1-(5-phospho-D-ribosyl)imidazole carboxymutase (EC 5.4.99.18), encoded by MGAS2096_Spy0031 or MetaCyc_GH2N_63_MONOMER.
- ATP + ADP <-> ATP + ADP in the intracellular. ATP:ADP phosphatransferase (EC 2.4.2.12, 2.7.4.6, 3.6.4.10), encoded by MGAS2096_Spy0741 or MGAS2096_Spy0847 or MGAS2096_Spy0848 or MGAS2096_Spy1048.
- AMP + ATP <-> 2 ADP in the intracellular. ATP:AMP phosphotransferase (EC 2.7.4.3), encoded by MGAS2096_Spy0068 or MetaCyc_GH2N_100_MONOMER.
- H(+) + ATP + IDP <-> ITP(3-) + ADP in the intracellular. ATP:IDP phosphotransferase (EC 2.7.4.6), encoded by MGAS2096_Spy0741 or MGAS2096_Spy0847 or MGAS2096_Spy0848.
- 2 H(+) + AMP + ATP <-> P(1),P(4)-bis(5'-adenosyl) tetraphosphate(4-) + H2O in the intracellular. P1,P4-bis(5'-adenosyl)-tetraphosphate adenylohydrolase (EC 3.6.1.17, 3.6.1.61), encoded by MGAS2096_Spy0083.
- dIDP + ATP <-> dITP + ADP in the intracellular. ATP:dIDP phosphotransferase (EC 2.7.4.6), encoded by MGAS2096_Spy0741 or MGAS2096_Spy0847 or MGAS2096_Spy0848.
- H2O + ATP <-> H(+) + ADP + phosphate in the intracellular. ATP phosphohydrolase (EC 3.6.3.6), encoded by MGAS2096_Spy0131 or MGAS2096_Spy0132 or MGAS2096_Spy0133 or MGAS2096_Spy0134 or MGAS2096_Spy0135 or MGAS2096_Spy0136 or MGAS2096_Spy0137 or MGAS2096_Spy0138 or MetaCyc_GH2N_481_MONOMER or MetaCyc_GH2N_619_MONOMER or MetaCyc_GH2N_1570_MONOMER or MetaCyc_GH2N_617_MONOMER or MetaCyc_GH2N_1195_MONOMER or MetaCyc_GH2N_1207_MONOMER or MetaCyc_GH2N_1092_MONOMER.
- H(+) + AMP + ADP <-> adenosine + ATP in the intracellular. ATP:adenosine 5'-phosphotransferase (EC 2.7.1.20, 2.7.1.74), encoded by MGAS2096_Spy0749.
- adenosine + phosphate <-> AMP + H2O in the intracellular. Adenosine 5'-monophosphate phosphohydrolase (EC 3.1.3.1, 3.1.3.2, 3.1.3.31, 3.1.3.5, 3.1.3.6, 3.6.1.11, 3.6.1.5, 3.6.1.9), encoded by MGAS2096_Spy0749 or MetaCyc_GH2N_802_MONOMER.
- adenosine + phosphate <-> adenine + alpha-D-ribose 1-phosphate(2-) in the intracellular. Adenosine:phosphate alpha-D-ribosyltransferase (EC 2.4.2.1, 2.4.2.28), encoded by MGAS2096_Spy0770 or MGAS2096_Spy0771 or MetaCyc_GH2N_823_MONOMER or MetaCyc_GH2N_824_MONOMER.
- H2O + adenosine <-> adenine + beta-D-ribose in the intracellular. Adenosine ribohydrolase (EC 3.2.2.1, 3.2.2.7, 3.2.2.8), encoded by MGAS2096_Spy0770 or MGAS2096_Spy0771.
- guanine + alpha-D-ribose 1-phosphate(2-) <-> guanosine + phosphate in the intracellular. guanosine:phosphate alpha-D-ribosyltransferase (EC 2.4.2.1, 2.4.2.15), encoded by MGAS2096_Spy0770 or MGAS2096_Spy0771 or MetaCyc_GH2N_823_MONOMER or MetaCyc_GH2N_824_MONOMER.
- 2 H(+) + guanosine 3',5'-bis(diphosphate) + phosphate <-> H(+) + guanosine 3'-diphosphate 5'-triphosphate + H2O in the intracellular. guanosine 3'-diphosphate 5'-triphosphate 5'-phosphohydrolase (EC 3.6.1.11, 3.6.1.40), no gene assigned.
- H(+) + AMP + guanosine 3'-diphosphate 5'-triphosphate <-> ATP + GTP in the intracellular. ATP:GTP 3'-diphosphotransferase (EC 2.7.6.5), encoded by MGAS2096_Spy0750 or MGAS2096_Spy0922 or MGAS2096_Spy0923 or MGAS2096_Spy1709 or MetaCyc_GH2N_803_MONOMER or MetaCyc_GH2N_978_MONOMER or MetaCyc_GH2N_1785_MONOMER.
- oxalurate + phosphate <-> carbamoyl phosphate(2-) + oxamate in the intracellular. Carbamoyl-phosphate:oxamate carbamoyltransferase (EC 2.1.3.5), no gene assigned.

Subsystem: Purine metabolism